Pathway: Lipopolysaccharide biosynthesis - Riemerella anatipestifer RA-CH-2
KEGG pathway rae00540
Organism: Riemerella anatipestifer RA-CH-2 (Prokaryotes > Bacteria > Bacteroidota > Riemerella)
Projected from a reference pathway through KEGG orthologs, so not all of it need apply to this organism.
Class: Metabolism > Glycan biosynthesis and metabolism

Lipopolysaccharide (LPS) is the major component of the outer membrane of Gram-negative bacteria consisting of three domains: a hydrophobic anchor called lipid A, a non-repeating core oligosaccharide (OS) and a repetitive glycan polymer called O-antigen or O-polysaccharide (O-PS). The enzymes for the biosynthesis of lipid A are well conserved among Gram-negative bacterial species. The core OS connecting lipid A with O-antigen is divided into inner and outer parts. Five core types, K-12 and R1-R4, are identified in Escherichia coli, with the common inner part composed of Kdo (ketodeoxyoctulosonic acid) and Hep (heptose) residues and the outer part made of various sugar residues. O-antigen is the most variable part used for serotyping of pathogenic Escherichia coli, where about 170 types are known. All three domains are involved in toxicity, pathogenicity, antimicrobial resistance and other activities.

[KDO2-lipid A biosynthesis, Raetz pathway, LpxL-LpxM type (module M00060, partly present)]
(1) UDP-N-acetyl-alpha-D-glucosamine => UDP-3-O-(3-hydroxytetradecanoyl)-N-acetylglucosamine. (3R)-3-Hydroxytetradecanoyl-[acyl-carrier protein] + UDP-N-acetyl-alpha-D-glucosamine <=> Acyl-carrier protein + UDP-3-O-(3-hydroxytetradecanoyl)-N-acetylglucosamine (R04567, EC 2.3.1.129). Catalysed by UDP-N-acetylglucosamine acyltransferase: G148_1006.
(2) UDP-3-O-(3-hydroxytetradecanoyl)-N-acetylglucosamine => UDP-3-O-(3-hydroxytetradecanoyl)-D-glucosamine. UDP-3-O-(3-hydroxytetradecanoyl)-N-acetylglucosamine + H2O <=> UDP-3-O-(3-hydroxytetradecanoyl)-D-glucosamine + Acetate (R04587, EC 3.5.1.108). Catalysed by UDP-3-O-[3-hydroxymyristoyl] N-acetylglucosamine deacetylase / 3-hydroxyacyl-[acyl-carrier-protein] dehydratase: G148_1005.
(3) UDP-3-O-(3-hydroxytetradecanoyl)-D-glucosamine => UDP-2,3-bis(3-hydroxytetradecanoyl)glucosamine. UDP-3-O-(3-hydroxytetradecanoyl)-D-glucosamine + (3R)-3-Hydroxytetradecanoyl-[acyl-carrier protein] <=> UDP-2,3-bis(3-hydroxytetradecanoyl)glucosamine + Acyl-carrier protein (R04550, EC 2.3.1.191). Catalysed by UDP-3-O-[3-hydroxymyristoyl] glucosamine N-acyltransferase: G148_1004, G148_1008.
(4) UDP-2,3-bis(3-hydroxytetradecanoyl)glucosamine => Lipid X. UDP-2,3-bis(3-hydroxytetradecanoyl)glucosamine + H2O <=> UMP + Lipid X (R04549, EC 3.6.1.54). Catalysed by UDP-2,3-diacylglucosamine hydrolase: G148_0784.
(5) UDP-2,3-bis(3-hydroxytetradecanoyl)glucosamine + Lipid X => Lipid A disaccharide. UDP-2,3-bis(3-hydroxytetradecanoyl)glucosamine + Lipid X <=> UDP + Lipid A disaccharide (R04606, EC 2.4.1.182). Catalysed by lipid-A-disaccharide synthase: G148_0891.
(6) Lipid A disaccharide => 2,3,2'3'-Tetrakis(3-hydroxytetradecanoyl)-D-glucosaminyl-1,6-beta-D-glucosamine 1,4'-bisphosphate. ATP + Lipid A disaccharide <=> ADP + 2,3,2'3'-Tetrakis(3-hydroxytetradecanoyl)-D-glucosaminyl-1,6-beta-D-glucosamine 1,4'-bisphosphate (R04657, EC 2.7.1.130). Catalysed by tetraacyldisaccharide 4'-kinase: G148_0958.
(7) 2,3,2'3'-Tetrakis(3-hydroxytetradecanoyl)-D-glucosaminyl-1,6-beta-D-glucosamine 1,4'-bisphosphate => 3-Deoxy-D-manno-octulosonyl-lipid IV(A). 2,3,2'3'-Tetrakis(3-hydroxytetradecanoyl)-D-glucosaminyl-1,6-beta-D-glucosamine 1,4'-bisphosphate + CMP-3-deoxy-D-manno-octulosonate <=> 3-Deoxy-D-manno-octulosonyl-lipid IV(A) + CMP (R04658, EC 2.4.99.12). Catalysed by 3-deoxy-D-manno-octulosonic-acid transferase: G148_0244.
(8) 3-Deoxy-D-manno-octulosonyl-lipid IV(A) => KDO2-lipid IVA. 3-Deoxy-D-manno-octulosonyl-lipid IV(A) + CMP-3-deoxy-D-manno-octulosonate <=> KDO2-lipid IVA + CMP (R05074, EC 2.4.99.13). Catalysed by 3-deoxy-D-manno-octulosonic-acid transferase: G148_0244.
(9) KDO2-lipid IVA => Lauroyl-KDO2-lipid IV(A). Dodecanoyl-[acyl-carrier protein] + KDO2-lipid IVA <=> Lauroyl-KDO2-lipid IV(A) + Acyl-carrier protein (R05146, EC 2.3.1.241). Catalysed by Kdo2-lipid IVA lauroyltransferase/acyltransferase: G148_1278.
(10) Lauroyl-KDO2-lipid IV(A) => KDO2-lipid A. Reaction R05075. No gene is listed for this step.

[Further reactions]
1-Dephospho-KDO2-lipid A => 1-PEtN-KDO2-lipid A. Phosphatidylethanolamine + 1-Dephospho-KDO2-lipid A <=> Diacylglycerol + 1-PEtN-KDO2-lipid A (R12202, EC 2.7.8.43). Catalysed by lipid A ethanolaminephosphotransferase: G148_1670.
KDO2-lipid A => KDO2-lipid A 1-(2-aminoethyl diphosphate). Phosphatidylethanolamine + KDO2-lipid A <=> Diacylglycerol + KDO2-lipid A 1-(2-aminoethyl diphosphate) (R11555, EC 2.7.8.43). Catalysed by lipid A ethanolaminephosphotransferase: G148_1670.
KDO2-lipid A 1-(2-aminoethyl diphosphate) => KDO2-lipid A 1,4'-bis(2-aminoethyl diphosphate). Phosphatidylethanolamine + KDO2-lipid A 1-(2-aminoethyl diphosphate) <=> Diacylglycerol + KDO2-lipid A 1,4'-bis(2-aminoethyl diphosphate) (R11557, EC 2.7.8.43). Catalysed by lipid A ethanolaminephosphotransferase: G148_1670.
Octadecanoyl-[acyl-carrier protein] + H. pylori KDO2-lipid IVA <=> Stearoyl-KDO2-lipid IVA + Acyl-carrier protein (R12193, EC 2.3.1.-). Catalysed by Kdo2-lipid IVA lauroyltransferase/acyltransferase: G148_1278.
3-Deoxy-D-manno-octulosonyl-lipid IV(A) + CMP-3-deoxy-D-manno-octulosonate <=> Di[3-deoxy-D-manno-octulosonyl]-lipid IV(A) + CMP (R06285, EC 2.4.99.13). Catalysed by 3-deoxy-D-manno-octulosonic-acid transferase: G148_0244.

[Compounds on the reference map, across all species]
UDP-N-acetyl-alpha-D-glucosamine; Acyl-carrier protein; 3-Deoxy-D-manno-octulosonate; Octadecanoyl-[acyl-carrier protein]; CMP-3-deoxy-D-manno-octulosonate; UDP-2,3-bis(3-hydroxytetradecanoyl)glucosamine; UDP-3-O-(3-hydroxytetradecanoyl)-N-acetylglucosamine; Lipid X; 2,3,2'3'-Tetrakis(3-hydroxytetradecanoyl)-D-glucosaminyl-1,6-beta-D-glucosamine 1,4'-bisphosphate; Lipid A disaccharide; Dodecanoyl-[acyl-carrier protein]; Tetradecanoyl-[acp]; UDP-3-O-(3-hydroxytetradecanoyl)-D-glucosamine; 3-Deoxy-D-manno-octulosonyl-lipid IV(A); KDO2-lipid IVA; KDO2-lipid A; Lauroyl-KDO2-lipid IV(A); ADP-L-glycero-beta-D-manno-heptose; Undecaprenyl phosphate alpha-L-Ara4N; 4-O-Phospho-alpha-Kdo-(2->6)-lipid IVA; Lipid IIA; alpha-Kdo-(2->4)-alpha-Kdo-(2->6)-[4-P-L-Ara4N]-lipid A; (9Z)-Hexadec-9-enoyl-KDO2-lipid IV(A); KDO2-lipid A 1-diphosphate; PEtN-KDO2-lipid A; KDO2-lipid A 1-(2-aminoethyl diphosphate); KDO2-lipid A 1,4'-bis(2-aminoethyl diphosphate); Lipid IVB; Deacyl-lipid IVB; Deacyl-lipid IVA; H. pylori KDO2-lipid A; Palmitoleoyl-myristoyl-KDO2-lipid A; 3'-O-Deacylated KDO2-lipid A; C16-KDO2-lipid A; 1-Dephospho-KDO2-lipid A; 1-PEtN-KDO2-lipid A; 1-PEtN-KDO-lipid A; 4'-Dephosphorylated 1-PEtN-KDO-lipid A; H. pylori KDO-lipid A; Stearoyl-KDO2-lipid IVA; Lipid IIB; (S)-2-Hydroxymyristate-modified lipid A; H. pylori KDO2-lipid IVA

[Related pathways]
Amino sugar and nucleotide sugar metabolism; Biosynthesis of various nucleotide sugars
